Cardiolipin Biosynthesis CL(12:0/22:0/a-25:0/a-25:0) (SMP0266004)

Organism: Mus musculus
Category: Metabolite Pathway / Metabolic

Description:
Cardiolipin (CL) is an important component of the inner mitochondrial membrane where it constitutes about 20% of the total lipid composition. It is essential for the optimal function of numerous enzymes that are involved in mitochondrial energy metabolism (Wikipedia). Cardiolipin biosynthesis occurs mainly in the mitochondria, but there also exists an alternative synthesis route for CDP-diacylglycerol that takes place in the endoplasmic reticulum. This second route may supplement this pathway. All membrane-localized enzymes are coloured dark green in the image. First, dihydroxyacetone phosphate (or glycerone phosphate) from glycolysis is used by the cytosolic enzyme glycerol-3-phosphate dehydrogenase [NAD(+)] to synthesize sn-glycerol 3-phosphate. Second, the mitochondrial outer membrane enzyme glycerol-3-phosphate acyltransferase esterifies an acyl-group to the sn-1 position of sn-glycerol 3-phosphate to form 1-acyl-sn-glycerol 3-phosphate (lysophosphatidic acid or LPA). Third, the enzyme 1-acyl-sn-glycerol-3-phosphate acyltransferase converts LPA into phosphatidic acid (PA or 1,2-diacyl-sn-glycerol 3-phosphate) by esterifying an acyl-group to the sn-2 position of the glycerol backbone. PA is then transferred to the inner mitochondrial membrane to continue cardiolipin synthesis. Fourth, magnesium-dependent phosphatidate cytidylyltransferase catalyzes the conversion of PA into CDP-diacylglycerol. Fifth, CDP-diacylglycerol--glycerol-3-phosphate 3-phosphatidyltransferase synthesizes phosphatidylglycerophosphate (PGP). Sixth, phosphatidylglycerophosphatase and protein-tyrosine phosphatase dephosphorylates PGP to form phosphatidylglycerol (PG). Last, cardiolipin synthase catalyzes the synthesis of cardiolipin by transferring a phosphatidyl group from a second CDP-diacylglycerol to PG. It requires a divalent metal cation cofactor.

References:
PMID 3027100, PMID 3755721, PMID 3015943, PMID 1721057, PMID 16682971, PMID 16141072